One subsystem of AGORA2 Enterococcus faecium VAN 222, a genome-scale metabolic model of Enterococcus faecium VAN 222, version 2.01: 101 reactions and 6 genes.

1. 2-methylpropionyl-ACPmalonyl-[acyl-carrier-protein] C-acyltransferase (decarboxylating), EC 2.3.1.41
   2-methylpropionyl-ACP,isobutyryl-ACP + proton + Malonyl-[acyl-carrier protein] => 4-methyl-3-oxo-pentanoyl-ACP + acyl carrier protein + Carbon dioxide  (cytosol)
   Genes: SKS_RS12865 and SKS_RS12845

2. 4-methyl-3-oxo-pentanoyl-ACPNADP+ oxidoreductase, EC 1.1.1.100
   4-methyl-3-oxo-pentanoyl-ACP + proton + Nicotinamide adenine dinucleotide phosphate - reduced <=> 4-methyl-3-hydroxy-pentanoyl-ACP + Nicotinamide adenine dinucleotide phosphate  (cytosol)
   Genes: SKS_RS12850 or SKS_RS03870

3. 3-methylbutanoyl-ACPmalonyl-[acyl-carrier-protein] C-acyltransferase (decarboxylating), EC 2.3.1.41
   3-methylbutanoyl-ACP,isovaleryl-ACP + proton + Malonyl-[acyl-carrier protein] => 5-methyl-3-oxo-hexanoyl-ACP + acyl carrier protein + Carbon dioxide  (cytosol)
   Genes: SKS_RS12865 and SKS_RS12845

4. 5-methyl-3-oxo-hexanoyl-ACPNADP+ oxidoreductase, EC 1.1.1.100
   5-methyl-3-oxo-hexanoyl-ACP + proton + Nicotinamide adenine dinucleotide phosphate - reduced <=> 5-methyl-3-hydroxy-hexanoyl-ACP + Nicotinamide adenine dinucleotide phosphate  (cytosol)
   Genes: SKS_RS03870 or SKS_RS12850

5. 5-methyl-3-hydroxy-hexanoyl-ACP hydro-lyase, EC 4.2.1.59
   5-methyl-3-hydroxy-hexanoyl-ACP => 5-methyl-trans-hex-2-enoyl-ACP + Water  (cytosol)

6. 5-methyl-trans-hex-2-enoyl-ACPNAD+ oxidoreductase (A-specific), EC 1.3.1.9
   5-methyl-trans-hex-2-enoyl-ACP + proton + Nicotinamide adenine dinucleotide - reduced => 5-methyl-hexanoyl-ACP + Nicotinamide adenine dinucleotide  (cytosol)
   Genes: SKS_RS11145

7. 5-methyl-hexanoyl-ACPmalonyl-[acyl-carrier-protein] C-acyltransferase (decarboxylating), EC 2.3.1.41
   5-methyl-hexanoyl-ACP + proton + Malonyl-[acyl-carrier protein] => 7-methyl-3-oxo-octanoyl-ACP + acyl carrier protein + Carbon dioxide  (cytosol)
   Genes: SKS_RS12845 and SKS_RS12865

8. 7-methyl-3-oxo-octanoyl-ACPNADP+ oxidoreductase, EC 1.1.1.100
   7-methyl-3-oxo-octanoyl-ACP + proton + Nicotinamide adenine dinucleotide phosphate - reduced <=> 7-methyl-3-hydroxy-octanoyl-ACP + Nicotinamide adenine dinucleotide phosphate  (cytosol)
   Genes: SKS_RS03870 or SKS_RS12850

9. 7-methyl-3-hydroxy-octanoyl-ACP hydro-lyase, EC 4.2.1.59
   7-methyl-3-hydroxy-octanoyl-ACP => 7-methyl-trans-oct-2-enoyl-ACP + Water  (cytosol)

10. 7-methyl-trans-oct-2-enoyl-ACPNAD+ oxidoreductase (A-specific), EC 1.3.1.9
   7-methyl-trans-oct-2-enoyl-ACP + proton + Nicotinamide adenine dinucleotide - reduced => 7-methyl-octanoyl-ACP + Nicotinamide adenine dinucleotide  (cytosol)
   Genes: SKS_RS11145

11. 7-methyl-octanoyl-ACPmalonyl-[acyl-carrier-protein] C-acyltransferase (decarboxylating), EC 2.3.1.41
   7-methyl-octanoyl-ACP + proton + Malonyl-[acyl-carrier protein] => 9-methyl-3-oxo-decanoyl-ACP + acyl carrier protein + Carbon dioxide  (cytosol)
   Genes: SKS_RS12865 and SKS_RS12845

12. 9-methyl-3-oxo-decanoyl-ACPNADP+ oxidoreductase, EC 1.1.1.100
   9-methyl-3-oxo-decanoyl-ACP + proton + Nicotinamide adenine dinucleotide phosphate - reduced <=> 9-methyl-3-hydroxy-decanoyl-ACP + Nicotinamide adenine dinucleotide phosphate  (cytosol)
   Genes: SKS_RS12850 or SKS_RS03870

13. 9-methyl-3-hydroxy-decanoyl-ACP hydro-lyase, EC 4.2.1.59
   9-methyl-3-hydroxy-decanoyl-ACP => 9-methyl-trans-dec-2-enoyl-ACP + Water  (cytosol)

14. 9-methyl-trans-dec-2-enoyl-ACPNAD+ oxidoreductase (A-specific), EC 1.3.1.9
   9-methyl-trans-dec-2-enoyl-ACP + proton + Nicotinamide adenine dinucleotide - reduced => 9-methyl-decanoyl-ACP + Nicotinamide adenine dinucleotide  (cytosol)
   Genes: SKS_RS11145

15. 9-methyl-decanoyl-ACPmalonyl-[acyl-carrier-protein] C-acyltransferase (decarboxylating), EC 2.3.1.41
   9-methyl-decanoyl-ACP + proton + Malonyl-[acyl-carrier protein] => 11-methyl-3-oxo-dodecanoyl-ACP + acyl carrier protein + Carbon dioxide  (cytosol)
   Genes: SKS_RS12865 and SKS_RS12845

16. 11-methyl-3-oxo-dodecanoyl-ACPNADP+ oxidoreductase, EC 1.1.1.100
   11-methyl-3-oxo-dodecanoyl-ACP + proton + Nicotinamide adenine dinucleotide phosphate - reduced <=> 11-methyl-3-hydroxy-dodecanoyl-ACP + Nicotinamide adenine dinucleotide phosphate  (cytosol)
   Genes: SKS_RS12850 or SKS_RS03870

17. 11-methyl-3-hydroxy-dodecanoyl-ACP hydro-lyase, EC 4.2.1.59
   11-methyl-3-hydroxy-dodecanoyl-ACP => 11-methyl-trans-dodec-2-enoyl-ACP + Water  (cytosol)

18. 11-methyl-trans-dodec-2-enoyl-ACPNAD+ oxidoreductase (A-specific), EC 1.3.1.9
   11-methyl-trans-dodec-2-enoyl-ACP + proton + Nicotinamide adenine dinucleotide - reduced => 11-methyl-dodecanoyl-ACP + Nicotinamide adenine dinucleotide  (cytosol)
   Genes: SKS_RS11145

19. 11-methyl-dodecanoyl-ACPmalonyl-[acyl-carrier-protein] C-acyltransferase (decarboxylating), EC 2.3.1.41
   11-methyl-dodecanoyl-ACP + proton + Malonyl-[acyl-carrier protein] => 13-methyl-3-oxo-tetra-decanoyl-ACP + acyl carrier protein + Carbon dioxide  (cytosol)
   Genes: SKS_RS12865 and SKS_RS12845

20. 13-methyl-3-oxo-tetra-decanoyl-ACPNADP+ oxidoreductase, EC 1.1.1.100
   13-methyl-3-oxo-tetra-decanoyl-ACP + proton + Nicotinamide adenine dinucleotide phosphate - reduced <=> 13-methyl-3-hydroxy-tetra-decanoyl-ACP + Nicotinamide adenine dinucleotide phosphate  (cytosol)
   Genes: SKS_RS12850 or SKS_RS03870

21. 13-methyl-3-hydroxy-tetra-decanoyl-ACP hydro-lyase, EC 4.2.1.59
   13-methyl-3-hydroxy-tetra-decanoyl-ACP => 13-methyl-trans-tetra-dec-2-enoyl-ACP + Water  (cytosol)

22. 13-methyl-trans-tetra-dec-2-enoyl-ACPNAD+ oxidoreductase (A-specific), EC 1.3.1.9
   13-methyl-trans-tetra-dec-2-enoyl-ACP + proton + Nicotinamide adenine dinucleotide - reduced => 13-methyl-tetra-decanoyl-ACP + Nicotinamide adenine dinucleotide  (cytosol)
   Genes: SKS_RS11145

23. 13-methyl-tetra-decanoyl-ACPmalonyl-[acyl-carrier-protein] C-acyltransferase (decarboxylating), EC 2.3.1.41
   13-methyl-tetra-decanoyl-ACP + proton + Malonyl-[acyl-carrier protein] => 15-methyl-3-oxo-hexa-decanoyl-ACP + acyl carrier protein + Carbon dioxide  (cytosol)
   Genes: SKS_RS12865 and SKS_RS12845

24. 15-methyl-3-oxo-hexa-decanoyl-ACPNADP+ oxidoreductase, EC 1.1.1.100
   15-methyl-3-oxo-hexa-decanoyl-ACP + proton + Nicotinamide adenine dinucleotide phosphate - reduced <=> 15-methyl-3-hydroxy-hexa-decanoyl-ACP + Nicotinamide adenine dinucleotide phosphate  (cytosol)
   Genes: SKS_RS12850 or SKS_RS03870

25. 15-methyl-3-hydroxy-hexa-decanoyl-ACP hydro-lyase, EC 4.2.1.59
   15-methyl-3-hydroxy-hexa-decanoyl-ACP => 15-methyl-trans-hexa-dec-2-enoyl-ACP + Water  (cytosol)

26. 15-methyl-trans-hexa-dec-2-enoyl-ACPNAD+ oxidoreductase (A-specific), EC 1.3.1.9
   15-methyl-trans-hexa-dec-2-enoyl-ACP + proton + Nicotinamide adenine dinucleotide - reduced => 15-methyl-hexa-decanoyl-ACP + Nicotinamide adenine dinucleotide  (cytosol)
   Genes: SKS_RS11145

27. 4-methyl-3-oxo-hexanoyl-ACPmalonyl-[acyl-carrier-protein] C-acyltransferase (decarboxylating), EC 2.3.1.41
   2-methylbutanoyl-ACP,2-methylbutyryl-ACP + proton + Malonyl-[acyl-carrier protein] => 4-methyl-3-oxo-hexanoyl-ACP + acyl carrier protein + Carbon dioxide  (cytosol)
   Genes: SKS_RS12845 and SKS_RS12865

28. 4-methyl-3-oxo-hexanoyl-ACPNADP+ oxidoreductase, EC 1.1.1.100
   4-methyl-3-oxo-hexanoyl-ACP + proton + Nicotinamide adenine dinucleotide phosphate - reduced <=> 4-methyl-3-hydroxy-hexanoyl-ACP + Nicotinamide adenine dinucleotide phosphate  (cytosol)
   Genes: SKS_RS03870 or SKS_RS12850

29. 4-methyl-3-hydroxy-hexanoyl-ACP hydro-lyase, EC 4.2.1.59
   4-methyl-3-hydroxy-hexanoyl-ACP => 4-methyl-trans-hex-2-enoyl-ACP + Water  (cytosol)

30. 4-methyl-trans-hex-2-enoyl-ACPNAD+ oxidoreductase (A-specific), EC 1.3.1.9
   4-methyl-trans-hex-2-enoyl-ACP + proton + Nicotinamide adenine dinucleotide - reduced => 4-methyl-hexanoyl-ACP + Nicotinamide adenine dinucleotide  (cytosol)
   Genes: SKS_RS11145

31. 4-methyl-hexanoyl-ACPmalonyl-[acyl-carrier-protein] C-acyltransferase (decarboxylating), EC 2.3.1.41
   4-methyl-hexanoyl-ACP + proton + Malonyl-[acyl-carrier protein] => 6-methyl-3-oxo-octanoyl-ACP + acyl carrier protein + Carbon dioxide  (cytosol)
   Genes: SKS_RS12865 and SKS_RS12845

32. 6-methyl-3-oxo-octanoyl-ACPNADP+ oxidoreductase, EC 1.1.1.100
   6-methyl-3-oxo-octanoyl-ACP + proton + Nicotinamide adenine dinucleotide phosphate - reduced <=> 6-methyl-3-hydroxy-octanoyl-ACP + Nicotinamide adenine dinucleotide phosphate  (cytosol)
   Genes: SKS_RS12850 or SKS_RS03870

33. 6-methyl-3-hydroxy-octanoyl-ACP hydro-lyase, EC 4.2.1.59
   6-methyl-3-hydroxy-octanoyl-ACP => 6-methyl-trans-oct-2-enoyl-ACP + Water  (cytosol)

34. 6-methyl-trans-oct-2-enoyl-ACPNAD+ oxidoreductase (A-specific), EC 1.3.1.9
   6-methyl-trans-oct-2-enoyl-ACP + proton + Nicotinamide adenine dinucleotide - reduced => 6-methyl-octanoyl-ACP + Nicotinamide adenine dinucleotide  (cytosol)
   Genes: SKS_RS11145

35. 6-methyl-octanoyl-ACPmalonyl-[acyl-carrier-protein] C-acyltransferase (decarboxylating), EC 2.3.1.41
   6-methyl-octanoyl-ACP + proton + Malonyl-[acyl-carrier protein] => 8-methyl-3-oxo-decanoyl-ACP + acyl carrier protein + Carbon dioxide  (cytosol)
   Genes: SKS_RS12845 and SKS_RS12865

36. 8-methyl-3-oxo-decanoyl-ACPNADP+ oxidoreductase, EC 1.1.1.100
   8-methyl-3-oxo-decanoyl-ACP + proton + Nicotinamide adenine dinucleotide phosphate - reduced <=> 8-methyl-3-hydroxy-decanoyl-ACP + Nicotinamide adenine dinucleotide phosphate  (cytosol)
   Genes: SKS_RS03870 or SKS_RS12850

37. 8-methyl-3-hydroxy-decanoyl-ACP hydro-lyase, EC 4.2.1.59
   8-methyl-3-hydroxy-decanoyl-ACP => 8-methyl-trans-dec-2-enoyl-ACP + Water  (cytosol)

38. 8-methyl-trans-dec-2-enoyl-ACPNAD+ oxidoreductase (A-specific), EC 1.3.1.9
   8-methyl-trans-dec-2-enoyl-ACP + proton + Nicotinamide adenine dinucleotide - reduced => 8-methyl-decanoyl-ACP + Nicotinamide adenine dinucleotide  (cytosol)
   Genes: SKS_RS11145

39. 8-methyl-decanoyl-ACPmalonyl-[acyl-carrier-protein] C-acyltransferase (decarboxylating), EC 2.3.1.41
   8-methyl-decanoyl-ACP + proton + Malonyl-[acyl-carrier protein] => 10-methyl-3-oxo-dodecanoyl-ACP + acyl carrier protein + Carbon dioxide  (cytosol)
   Genes: SKS_RS12865 and SKS_RS12845

40. 10-methyl-3-oxo-dodecanoyl-ACPNADP+ oxidoreductase, EC 1.1.1.100
   10-methyl-3-oxo-dodecanoyl-ACP + proton + Nicotinamide adenine dinucleotide phosphate - reduced <=> 10-methyl-3-hydroxy-dodecanoyl-ACP + Nicotinamide adenine dinucleotide phosphate  (cytosol)
   Genes: SKS_RS12850 or SKS_RS03870

41. 10-methyl-3-hydroxy-dodecanoyl-ACP hydro-lyase, EC 4.2.1.59
   10-methyl-3-hydroxy-dodecanoyl-ACP => 10-methyl-trans-dodec-2-enoyl-ACP + Water  (cytosol)

42. 10-methyl-trans-dodec-2-enoyl-ACPNAD+ oxidoreductase (A-specific), EC 1.3.1.9
   10-methyl-trans-dodec-2-enoyl-ACP + proton + Nicotinamide adenine dinucleotide - reduced => 10-methyl-dodecanoyl-ACP + Nicotinamide adenine dinucleotide  (cytosol)
   Genes: SKS_RS11145

43. 10-methyl-dodecanoyl-ACPmalonyl-[acyl-carrier-protein] C-acyltransferase (decarboxylating), EC 2.3.1.41
   10-methyl-dodecanoyl-ACP + proton + Malonyl-[acyl-carrier protein] => 12-methyl-3-oxo-tetra-decanoyl-ACP + acyl carrier protein + Carbon dioxide  (cytosol)
   Genes: SKS_RS12845 and SKS_RS12865

44. 12-methyl-3-oxo-tetra-decanoyl-ACPNADP+ oxidoreductase, EC 1.1.1.100
   12-methyl-3-oxo-tetra-decanoyl-ACP + proton + Nicotinamide adenine dinucleotide phosphate - reduced <=> 12-methyl-3-hydroxy-tetra-decanoyl-ACP + Nicotinamide adenine dinucleotide phosphate  (cytosol)
   Genes: SKS_RS03870 or SKS_RS12850

45. 12-methyl-3-hydroxy-tetra-decanoyl-ACP hydro-lyase, EC 4.2.1.59
   12-methyl-3-hydroxy-tetra-decanoyl-ACP => 12-methyl-trans-tetra-dec-2-enoyl-ACP + Water  (cytosol)

46. 12-methyl-trans-tetra-dec-2-enoyl-ACPNAD+ oxidoreductase (A-specific), EC 1.3.1.9
   12-methyl-trans-tetra-dec-2-enoyl-ACP + proton + Nicotinamide adenine dinucleotide - reduced => 12-methyl-tetra-decanoyl-ACP + Nicotinamide adenine dinucleotide  (cytosol)
   Genes: SKS_RS11145

47. 12-methyl-tetra-decanoyl-ACPmalonyl-[acyl-carrier-protein] C-acyltransferase (decarboxylating), EC 2.3.1.41
   12-methyl-tetra-decanoyl-ACP + proton + Malonyl-[acyl-carrier protein] => 14-methyl-3-oxo-hexa-decanoyl-ACP + acyl carrier protein + Carbon dioxide  (cytosol)
   Genes: SKS_RS12845 and SKS_RS12865

48. 14-methyl-3-oxo-hexa-decanoyl-ACPNADP+ oxidoreductase, EC 1.1.1.100
   14-methyl-3-oxo-hexa-decanoyl-ACP + proton + Nicotinamide adenine dinucleotide phosphate - reduced <=> 14-methyl-3-hydroxy-hexa-decanoyl-ACP + Nicotinamide adenine dinucleotide phosphate  (cytosol)
   Genes: SKS_RS12850 or SKS_RS03870

49. 14-methyl-3-hydroxy-hexa-decanoyl-ACP hydro-lyase, EC 4.2.1.59
   14-methyl-3-hydroxy-hexa-decanoyl-ACP => 14-methyl-trans-hexa-dec-2-enoyl-ACP + Water  (cytosol)

50. 14-methyl-trans-hexa-dec-2-enoyl-ACPNAD+ oxidoreductase (A-specific), EC 1.3.1.9
   14-methyl-trans-hexa-dec-2-enoyl-ACP + proton + Nicotinamide adenine dinucleotide - reduced => 14-methyl-hexa-decanoyl-ACP + Nicotinamide adenine dinucleotide  (cytosol)
   Genes: SKS_RS11145

51. enoyl-[acyl-carrier-protein] reductase (NADH) (n-C10:0), EC 1.3.1.9
   proton + Nicotinamide adenine dinucleotide - reduced + trans-Dec-2-enoyl-[acyl-carrier protein] => Decanoyl-ACP (n-C10:0ACP) + Nicotinamide adenine dinucleotide  (cytosol)
   Genes: SKS_RS11145

52. 3-oxoacyl-[acyl-carrier-protein] synthase (n-C12:0), EC 2.3.1.41
   Decanoyl-ACP (n-C10:0ACP) + proton + Malonyl-[acyl-carrier protein] => 3-Oxododecanoyl-[acyl-carrier protein] + acyl carrier protein + Carbon dioxide  (cytosol)
   Genes: SKS_RS12845 and SKS_RS12865

53. 3-oxoacyl-[acyl-carrier-protein] reductase (n-C12:0), EC 1.1.1.100
   3-Oxododecanoyl-[acyl-carrier protein] + proton + Nicotinamide adenine dinucleotide phosphate - reduced <=> (R)-3-Hydroxydodecanoyl-[acyl-carrier protein] + Nicotinamide adenine dinucleotide phosphate  (cytosol)
   Genes: SKS_RS03870 or SKS_RS12850

54. 10-methyl-trans-undec-2-enoyl-ACPNAD+ oxidoreductase (A-specific), EC 1.3.1.9
   10-methyl-trans-undec-2-enoyl-ACP + proton + Nicotinamide adenine dinucleotide - reduced => 10-methyl-undecanoyl-ACP + Nicotinamide adenine dinucleotide  (cytosol)
   Genes: SKS_RS11145

55. 10-methyl-undecanoyl-ACPmalonyl-[acyl-carrier-protein] C-acyltransferase (decarboxylating), EC 2.3.1.41
   10-methyl-undecanoyl-ACP + proton + Malonyl-[acyl-carrier protein] => 12-methyl-3-oxo-tridecanoyl-ACP + acyl carrier protein + Carbon dioxide  (cytosol)
   Genes: SKS_RS12845 and SKS_RS12865

56. 12-methyl-3-oxo-tridecanoyl-ACPNADP+ oxidoreductase, EC 1.1.1.100
   12-methyl-3-oxo-tridecanoyl-ACP + proton + Nicotinamide adenine dinucleotide phosphate - reduced <=> 12-methyl-3-hydroxy-tridecanoyl-ACP + Nicotinamide adenine dinucleotide phosphate  (cytosol)
   Genes: SKS_RS12850 or SKS_RS03870

57. enoyl-[acyl-carrier-protein] reductase (NADH) (n-C12:0), EC 1.3.1.9
   proton + Nicotinamide adenine dinucleotide - reduced + trans-Dodec-2-enoyl-[acyl-carrier protein] => Dodecanoyl-ACP (n-C12:0ACP) + Nicotinamide adenine dinucleotide  (cytosol)
   Genes: SKS_RS11145

58. 3-oxoacyl-[acyl-carrier-protein] synthase (n-C14:0), EC 2.3.1.41
   Dodecanoyl-ACP (n-C12:0ACP) + proton + Malonyl-[acyl-carrier protein] => 3-Oxotetradecanoyl-[acyl-carrier protein] + acyl carrier protein + Carbon dioxide  (cytosol)
   Genes: SKS_RS12845 and SKS_RS12865

59. 3-oxoacyl-[acyl-carrier-protein] reductase (n-C14:0), EC 1.1.1.100
   3-Oxotetradecanoyl-[acyl-carrier protein] + proton + Nicotinamide adenine dinucleotide phosphate - reduced <=> (R)-3-Hydroxytetradecanoyl-[acyl-carrier protein] + Nicotinamide adenine dinucleotide phosphate  (cytosol)
   Genes: SKS_RS12850 or SKS_RS03870

60. 12-methyl-trans-tridec-2-enoyl-ACPNAD+ oxidoreductase (A-specific), EC 1.3.1.9
   12-methyl-trans-tridec-2-enoyl-ACP + proton + Nicotinamide adenine dinucleotide - reduced => 12-methyl-tridecanoyl-ACP + Nicotinamide adenine dinucleotide  (cytosol)
   Genes: SKS_RS11145

61. 12-methyl-tridecanoyl-ACPmalonyl-[acyl-carrier-protein] C-acyltransferase (decarboxylating), EC 2.3.1.41
   12-methyl-tridecanoyl-ACP + proton + Malonyl-[acyl-carrier protein] => 14-methyl-3-oxo-pentadecanoyl-ACP + acyl carrier protein + Carbon dioxide  (cytosol)
   Genes: SKS_RS12865 and SKS_RS12845

62. 14-methyl-3-oxo-pentadecanoyl-ACPNADP+ oxidoreductase, EC 1.1.1.100
   14-methyl-3-oxo-pentadecanoyl-ACP + proton + Nicotinamide adenine dinucleotide phosphate - reduced <=> 14-methyl-3-hydroxy-pentadecanoyl-ACP + Nicotinamide adenine dinucleotide phosphate  (cytosol)
   Genes: SKS_RS12850 or SKS_RS03870

63. enoyl-[acyl-carrier-protein] reductase (NADH) (n-C14:0), EC 1.3.1.9
   proton + Nicotinamide adenine dinucleotide - reduced + trans-Tetradec-2-enoyl-[acyl-carrier protein] => Myristoyl-ACP (n-C14:0ACP) + Nicotinamide adenine dinucleotide  (cytosol)
   Genes: SKS_RS11145

64. 3-oxoacyl-[acyl-carrier-protein] synthase (n-C16:0), EC 2.3.1.41
   proton + Malonyl-[acyl-carrier protein] + Myristoyl-ACP (n-C14:0ACP) => 3-Oxohexadecanoyl-[acyl-carrier protein] + acyl carrier protein + Carbon dioxide  (cytosol)
   Genes: SKS_RS12845 and SKS_RS12865

65. 3-oxoacyl-[acyl-carrier-protein] reductase (n-C16:0), EC 1.1.1.100
   3-Oxohexadecanoyl-[acyl-carrier protein] + proton + Nicotinamide adenine dinucleotide phosphate - reduced <=> R-3-hydroxypalmitoyl-[acyl-carrier protein] + Nicotinamide adenine dinucleotide phosphate  (cytosol)
   Genes: SKS_RS03870 or SKS_RS12850

66. 14-methyl-trans-pentadec-2-enoyl-ACPNAD+ oxidoreductase (A-specific), EC 1.3.1.9
   14-methyl-trans-pentadec-2-enoyl-ACP + proton + Nicotinamide adenine dinucleotide - reduced => 14-methyl-pentadecanoyl-ACP + Nicotinamide adenine dinucleotide  (cytosol)
   Genes: SKS_RS11145

67. enoyl-[acyl-carrier-protein] reductase (NADH) (n-C16:0), EC 1.3.1.9
   proton + Nicotinamide adenine dinucleotide - reduced + trans-Hexadec-2-enoyl-[acyl-carrier protein] => Nicotinamide adenine dinucleotide + Palmitoyl-ACP (n-C16:0ACP)  (cytosol)
   Genes: SKS_RS11145

68. 3-oxoacyl-[acyl-carrier-protein] synthase (n-C18:0), EC 2.3.1.41
   proton + Malonyl-[acyl-carrier protein] + Palmitoyl-ACP (n-C16:0ACP) => 3-Oxooctadecanoyl-[acyl-carrier protein] + acyl carrier protein + Carbon dioxide  (cytosol)
   Genes: SKS_RS12845 and SKS_RS12865

69. 3-oxoacyl-[acyl-carrier-protein] reductase (n-C18:0), EC 1.1.1.100
   3-Oxooctadecanoyl-[acyl-carrier protein] + proton + Nicotinamide adenine dinucleotide phosphate - reduced <=> (R)-3-Hydroxyoctadecanoyl-[acyl-carrier protein] + Nicotinamide adenine dinucleotide phosphate  (cytosol)
   Genes: SKS_RS12850 or SKS_RS03870

70. enoyl-[acyl-carrier-protein] reductase (NADH) (n-C18:0), EC 1.3.1.9
   proton + Nicotinamide adenine dinucleotide - reduced + trans-octadec-2-enoyl-[acyl-carrier protein] => Nicotinamide adenine dinucleotide + Octadecanoyl-ACP (n-C18:0ACP)  (cytosol)
   Genes: SKS_RS11145

71. enoyl-[acyl-carrier-protein] reductase (NADH) (n-C4:0), EC 1.3.1.9
   But-2-enoyl-[acyl-carrier protein] + proton + Nicotinamide adenine dinucleotide - reduced => Butyryl-ACP (n-C4:0ACP) + Nicotinamide adenine dinucleotide  (cytosol)
   Genes: SKS_RS11145

72. 3-oxoacyl-[acyl-carrier-protein] synthase (n-C6:0), EC 2.3.1.41
   Butyryl-ACP (n-C4:0ACP) + proton + Malonyl-[acyl-carrier protein] => 3-Oxohexanoyl-[acyl-carrier protein] + acyl carrier protein + Carbon dioxide  (cytosol)
   Genes: SKS_RS12845 and SKS_RS12865

73. 3-oxoacyl-[acyl-carrier-protein] reductase (n-C6:0), EC 1.1.1.100
   3-Oxohexanoyl-[acyl-carrier protein] + proton + Nicotinamide adenine dinucleotide phosphate - reduced <=> (R)-3-Hydroxyhexanoyl-[acyl-carrier protein] + Nicotinamide adenine dinucleotide phosphate  (cytosol)
   Genes: SKS_RS12850 or SKS_RS03870

74. 4-methyl-trans-pent-2-enoyl-ACPNAD+ oxidoreductase (A-specific), EC 1.3.1.9
   4-methyl-trans-pent-2-enoyl-ACP + proton + Nicotinamide adenine dinucleotide - reduced => 4-methyl-pentanoyl-ACP + Nicotinamide adenine dinucleotide  (cytosol)
   Genes: SKS_RS11145

75. 4-methyl-pentanoyl-ACPmalonyl-[acyl-carrier-protein] C-acyltransferase (decarboxylating), EC 2.3.1.41
   4-methyl-pentanoyl-ACP + proton + Malonyl-[acyl-carrier protein] => 6-methyl-3-oxo-heptanoyl-ACP + acyl carrier protein + Carbon dioxide  (cytosol)
   Genes: SKS_RS12845 and SKS_RS12865

76. 6-methyl-3-oxo-heptanoyl-ACPNADP+ oxidoreductase, EC 1.1.1.100
   6-methyl-3-oxo-heptanoyl-ACP + proton + Nicotinamide adenine dinucleotide phosphate - reduced <=> 6-methyl-3-hydroxy-heptanoyl-ACP + Nicotinamide adenine dinucleotide phosphate  (cytosol)
   Genes: SKS_RS03870 or SKS_RS12850

77. enoyl-[acyl-carrier-protein] reductase (NADH) (n-C6:0), EC 1.3.1.9
   proton + Nicotinamide adenine dinucleotide - reduced + trans-Hex-2-enoyl-[acyl-carrier protein] => Hexanoyl-ACP (n-C6:0ACP) + Nicotinamide adenine dinucleotide  (cytosol)
   Genes: SKS_RS11145

78. 3-oxoacyl-[acyl-carrier-protein] synthase (n-C8:0), EC 2.3.1.41
   proton + Hexanoyl-ACP (n-C6:0ACP) + Malonyl-[acyl-carrier protein] => 3-Oxooctanoyl-[acyl-carrier protein] + acyl carrier protein + Carbon dioxide  (cytosol)
   Genes: SKS_RS12865 and SKS_RS12845

79. 3-oxoacyl-[acyl-carrier-protein] reductase (n-C8:0), EC 1.1.1.100
   3-Oxooctanoyl-[acyl-carrier protein] + proton + Nicotinamide adenine dinucleotide phosphate - reduced <=> (R)-3-Hydroxyoctanoyl-[acyl-carrier protein] + Nicotinamide adenine dinucleotide phosphate  (cytosol)
   Genes: SKS_RS03870 or SKS_RS12850

80. 6-methyl-trans-hept-2-enoyl-ACPNAD+ oxidoreductase (A-specific), EC 1.3.1.9
   6-methyl-trans-hept-2-enoyl-ACP + proton + Nicotinamide adenine dinucleotide - reduced => 6-methyl-heptanoyl-ACP + Nicotinamide adenine dinucleotide  (cytosol)
   Genes: SKS_RS11145

81. 6-methyl-heptanoyl-ACPmalonyl-[acyl-carrier-protein] C-acyltransferase (decarboxylating), EC 2.3.1.41
   6-methyl-heptanoyl-ACP + proton + Malonyl-[acyl-carrier protein] => 8-methyl-3-oxo-nonanoyl-ACP + acyl carrier protein + Carbon dioxide  (cytosol)
   Genes: SKS_RS12845 and SKS_RS12865

82. 8-methyl-3-oxo-nonanoyl-ACPNADP+ oxidoreductase, EC 1.1.1.100
   8-methyl-3-oxo-nonanoyl-ACP + proton + Nicotinamide adenine dinucleotide phosphate - reduced <=> 8-methyl-3-hydroxy-nonanoyl-ACP + Nicotinamide adenine dinucleotide phosphate  (cytosol)
   Genes: SKS_RS12850 or SKS_RS03870

83. enoyl-[acyl-carrier-protein] reductase (NADH) (n-C8:0), EC 1.3.1.9
   proton + Nicotinamide adenine dinucleotide - reduced + trans-Oct-2-enoyl-[acyl-carrier protein] => Nicotinamide adenine dinucleotide + Octanoyl-ACP (n-C8:0ACP)  (cytosol)
   Genes: SKS_RS11145

84. 3-oxoacyl-[acyl-carrier-protein] synthase (n-C10:0), EC 2.3.1.41
   proton + Malonyl-[acyl-carrier protein] + Octanoyl-ACP (n-C8:0ACP) => 3-Oxodecanoyl-[acyl-carrier protein] + acyl carrier protein + Carbon dioxide  (cytosol)
   Genes: SKS_RS12865 and SKS_RS12845

85. 3-oxoacyl-[acyl-carrier-protein] reductase (n-C10:0), EC 1.1.1.100
   3-Oxodecanoyl-[acyl-carrier protein] + proton + Nicotinamide adenine dinucleotide phosphate - reduced <=> (R)-3-Hydroxydecanoyl-[acyl-carrier protein] + Nicotinamide adenine dinucleotide phosphate  (cytosol)
   Genes: SKS_RS12850 or SKS_RS03870

86. 8-methyl-trans-non-2-enoyl-ACPNAD+ oxidoreductase (A-specific), EC 1.3.1.9
   8-methyl-trans-non-2-enoyl-ACP + proton + Nicotinamide adenine dinucleotide - reduced => 8-methyl-nonanoyl-ACP + Nicotinamide adenine dinucleotide  (cytosol)
   Genes: SKS_RS11145

87. 8-methyl-nonanoyl-ACPmalonyl-[acyl-carrier-protein] C-acyltransferase (decarboxylating), EC 2.3.1.41
   8-methyl-nonanoyl-ACP + proton + Malonyl-[acyl-carrier protein] => 10-methyl-3-oxo-undecanoyl-ACP + acyl carrier protein + Carbon dioxide  (cytosol)
   Genes: SKS_RS12845 and SKS_RS12865

88. 10-methyl-3-oxo-undecanoyl-ACPNADP+ oxidoreductase, EC 1.1.1.100
   10-methyl-3-oxo-undecanoyl-ACP + proton + Nicotinamide adenine dinucleotide phosphate - reduced <=> 10-methyl-3-hydroxy-undecanoyl-ACP + Nicotinamide adenine dinucleotide phosphate  (cytosol)
   Genes: SKS_RS12850 or SKS_RS03870

89. Fatty-Acid- Coenzyme A Ligase (Tetradecanoate), EC 6.2.1.3
   ATP + Coenzyme A + tetradecanoate (n-C14:0) => AMP + Diphosphate + Tetradecanoyl-CoA (n-C14:0CoA)  (cytosol)
   Genes: SKS_RS10650

90. C160 Fatty Acid Activation, EC 6.2.1.3
   ATP + Coenzyme A + Hexadecanoate (n-C16:0) => AMP + Palmitoyl-CoA (n-C16:0CoA) + Diphosphate  (cytosol)
   Genes: SKS_RS10650

91. Fatty-Acid- Coenzyme A Ligase (Hexadecenoate)
   ATP + Coenzyme A + Hexadecenoate (n-C16:1) <=> AMP + Hexadecenoyl-CoA (n-C16:1CoA) + Diphosphate  (cytosol)
   Genes: SKS_RS10650

92. C180 Fatty Acid Activation, EC 6.2.1.3
   ATP + Coenzyme A + octadecanoate (n-C18:0) => AMP + Diphosphate + Stearoyl-CoA (n-C18:0CoA)  (cytosol)
   Genes: SKS_RS10650

93. C181 Fatty Acid Activation, EC 6.2.1.3
   ATP + Coenzyme A + octadecenoate (n-C18:1) => AMP + Octadecenoyl-CoA (n-C18:1CoA) + Diphosphate  (cytosol)
   Genes: SKS_RS10650

94. fatty-acid--CoA ligase (ANTEISO15), EC 6.2.1.3
   ATP + Coenzyme A + Fatty acid (Anteiso-C15:0) <=> fa4coa,Anteiso-C15:0 CoA Anteisopentadecanoyl-CoA + AMP + Diphosphate  (cytosol)
   Genes: SKS_RS10650

95. fatty-acid--CoA ligase (ANTEISO17), EC 6.2.1.3
   ATP + Coenzyme A + Fatty acid (Anteiso-C17:0) <=> fa12coa,Anteiso-C17:0 CoA Anteisoheptadecanoyl-CoA + AMP + Diphosphate  (cytosol)
   Genes: SKS_RS10650

96. fatty-acid--CoA ligase (ISO14), EC 6.2.1.3
   ATP + Coenzyme A + Fatty acid (Iso-C14:0) <=> AMP + fa1coa,Iso-C14:0 CoA Isotetradecanoyl-CoA + Diphosphate  (cytosol)
   Genes: SKS_RS10650

97. fatty-acid--CoA ligase (ISO15), EC 6.2.1.3
   ATP + Coenzyme A + Fatty acid (Iso-C15:0) <=> AMP + fa3coa,Iso-C15:0 CoA Isopentadecanoyl-CoA + Diphosphate  (cytosol)
   Genes: SKS_RS10650

98. fatty-acid--CoA ligase (ISO16), EC 6.2.1.3
   ATP + Coenzyme A + Fatty acid (iso-C16:0) <=> AMP + fa6coa,Iso-C16:0 CoA Isohexadecanoyl-CoA + Diphosphate  (cytosol)
   Genes: SKS_RS10650

99. fatty-acid--CoA ligase (ISO17), EC 6.2.1.3
   ATP + Coenzyme A + Fatty acid (Iso-C17:0) <=> AMP + fa11coa, Iso-C17:0 CoA Isoheptadecanoyl-CoA + Diphosphate  (cytosol)
   Genes: SKS_RS10650

100. beta-ketoacyl-ACP synthase, EC 2.3.1.41
   Acetyl-ACP + proton + Malonyl-[acyl-carrier protein] => acyl carrier protein + Acetoacetyl-ACP + Carbon dioxide  (cytosol)
   Genes: SKS_RS12865 and SKS_RS12845

101. 3-oxoacyl-[acyl-carrier-protein] reductase (n-C4:0), EC 1.1.1.100
   Acetoacetyl-ACP + proton + Nicotinamide adenine dinucleotide phosphate - reduced <=> (3R)-3-Hydroxyacyl-[acyl-carrier protein] + Nicotinamide adenine dinucleotide phosphate  (cytosol)
   Genes: SKS_RS12850 or SKS_RS03870

Genes: SKS_RS12850, SKS_RS03870, SKS_RS12865, SKS_RS12845, SKS_RS11145, SKS_RS10650

Subsystem: Fatty acid synthesis